One subsystem of GCA_000828055.2 (dienerlab/2026_strain_course), a genome-scale metabolic model of an organism or community that the file does not name: 40 reactions and 14 genes.

reaction | equation | compartment | EC | gene rule | PMID
Succinyl-CoA:acetyl-CoA C-acyltransferase | CoA + 3-Oxoadipyl-CoA -> Acetyl-CoA + Succinyl-CoA | cytosol | 2.3.1.16, 2.3.1.9 | CP010523_2_1381 or CP010523_2_2150 or CP010523_2_2710 or CP010523_2_2763 or CP010523_2_2782 or CP010523_2_4885 or CP010523_2_843 | -
Acetyl-CoA:acetyl-CoA C-acetyltransferase | 2 Acetyl-CoA <-> CoA + Acetoacetyl-CoA | cytosol | 2.3.1.16, 2.3.1.9 | CP010523_2_1381 or CP010523_2_2150 or CP010523_2_2710 or CP010523_2_2763 or CP010523_2_2782 or CP010523_2_4885 or CP010523_2_843 | -
(S)-3-Hydroxybutanoyl-CoA:NAD+ oxidoreductase | NAD + (S)-3-Hydroxybutyryl-CoA <-> H+ + NADH + Acetoacetyl-CoA | cytosol | 1.1.1.35 | CP010523_2_1382 or CP010523_2_2784 or CP010523_2_4884 | -
acetyl-CoA:propanoyl-CoA 2-C-acetyltransferase | Acetyl-CoA + Propionyl-CoA <-> CoA + 2-Methylacetoacetyl-CoA | cytosol | 2.3.1.16, 2.3.1.9 | CP010523_2_1381 or CP010523_2_2150 or CP010523_2_2710 or CP010523_2_2763 or CP010523_2_2782 or CP010523_2_4885 or CP010523_2_843 | -
butanoyl-CoA:acetyl-CoA C-butanoyltransferase | Acetyl-CoA + Butyryl-CoA <-> CoA + 3-Oxohexanoyl-CoA | cytosol | 2.3.1.16, 2.3.1.9 | CP010523_2_1381 or CP010523_2_2150 or CP010523_2_2710 or CP010523_2_2763 or CP010523_2_2782 or CP010523_2_4885 or CP010523_2_843 | -
(S)-Hydroxyhexanoyl-CoA:NAD+ oxidoreductase | NAD + (S)-Hydroxyhexanoyl-CoA <-> H+ + NADH + 3-Oxohexanoyl-CoA | cytosol | 1.1.1.35 | CP010523_2_1382 or CP010523_2_2784 or CP010523_2_4884 | -
Octanoyl-CoA:acetyl-CoA C-acyltransferase | Acetyl-CoA + Octanoyl-CoA <-> CoA + 3-Oxodecanoyl-CoA | cytosol | 2.3.1.16, 2.3.1.9 | CP010523_2_1381 or CP010523_2_2150 or CP010523_2_2710 or CP010523_2_2763 or CP010523_2_2782 or CP010523_2_4885 or CP010523_2_843 | -
(S)-Hydroxydecanoyl-CoA:NAD+ oxidoreductase | NAD + (S)-Hydroxydecanoyl-CoA <-> H+ + NADH + 3-Oxodecanoyl-CoA | cytosol | 1.1.1.35 | CP010523_2_1382 or CP010523_2_2784 or CP010523_2_4884 | -
myristoyl-CoA:acetylCoA C-myristoyltransferase | Acetyl-CoA + Myristoyl-CoA <-> CoA + 3-Oxopalmitoyl-CoA | cytosol | 2.3.1.16, 2.3.1.9 | CP010523_2_1381 or CP010523_2_2150 or CP010523_2_2710 or CP010523_2_2763 or CP010523_2_2782 or CP010523_2_4885 or CP010523_2_843 | -
(S)-3-Hydroxyhexadecanoyl-CoA:NAD+ oxidoreductase | NAD + (S)-3-Hydroxyhexadecanoyl-CoA <-> H+ + NADH + 3-Oxopalmitoyl-CoA | cytosol | 1.1.1.35 | CP010523_2_1382 or CP010523_2_2784 or CP010523_2_4884 | -
Decanoyl-CoA:acetyl-CoA C-acyltransferase | Acetyl-CoA + Decanoyl-CoA <-> CoA + 3-Oxododecanoyl-CoA | cytosol | 2.3.1.16, 2.3.1.9 | CP010523_2_1381 or CP010523_2_2150 or CP010523_2_2710 or CP010523_2_2763 or CP010523_2_2782 or CP010523_2_4885 or CP010523_2_843 | -
(S)-3-Hydroxydodecanoyl-CoA:NAD+ oxidoreductase | NAD + (S)-3-Hydroxydodecanoyl-CoA <-> H+ + NADH + 3-Oxododecanoyl-CoA | cytosol | 1.1.1.35 | CP010523_2_1382 or CP010523_2_2784 or CP010523_2_4884 | -
Hexanoyl-CoA:acetyl-CoA C-acyltransferase | Acetyl-CoA + Hexanoyl-CoA <-> CoA + 3-Oxooctanoyl-CoA | cytosol | 2.3.1.16, 2.3.1.9 | CP010523_2_1381 or CP010523_2_2150 or CP010523_2_2710 or CP010523_2_2763 or CP010523_2_2782 or CP010523_2_4885 or CP010523_2_843 | -
(S)-Hydroxyoctanoyl-CoA:NAD+ oxidoreductase | NAD + (S)-Hydroxyoctanoyl-CoA <-> H+ + NADH + 3-Oxooctanoyl-CoA | cytosol | 1.1.1.35 | CP010523_2_1382 or CP010523_2_2784 or CP010523_2_4884 | -
rxn03796 | CoA + Benzoyl acetyl-CoA <-> H+ + Acetyl-CoA + Benzoyl-CoA | cytosol | 2.3.1.16, 2.3.1.9 | CP010523_2_1381 or CP010523_2_2150 or CP010523_2_2710 or CP010523_2_2763 or CP010523_2_2782 or CP010523_2_4885 or CP010523_2_843 | -
Acyl-CoA:acetyl-CoA C-acyltransferase | Acetyl-CoA + Acyl-CoA <-> CoA + 3-Oxoacyl-CoA | cytosol | 2.3.1.16, 2.3.1.9 | CP010523_2_1381 or CP010523_2_2150 or CP010523_2_2710 or CP010523_2_2763 or CP010523_2_2782 or CP010523_2_4885 or CP010523_2_843 | -
(3S)-3-Hydroxyacyl-CoA:NAD+ oxidoreductase | NAD + (S)-3-Hydroxyacyl-CoA <-> H+ + NADH + 3-Oxoacyl-CoA | cytosol | 1.1.1.35 | CP010523_2_1382 or CP010523_2_2784 or CP010523_2_4884 | -
Lauroyl-CoA:acetyl-CoA C-acyltransferase | Acetyl-CoA + Lauroyl-CoA <-> CoA + 3-Oxotetradecanoyl-CoA | cytosol | 2.3.1.16, 2.3.1.9 | CP010523_2_1381 or CP010523_2_2150 or CP010523_2_2710 or CP010523_2_2763 or CP010523_2_2782 or CP010523_2_4885 or CP010523_2_843 | -
(S)-3-Hydroxytetradecanoyl-CoA:NAD+ oxidoreductase | H+ + NADH + 3-Oxotetradecanoyl-CoA -> NAD + (S)-3-Hydroxytetradecanoyl-CoA | cytosol | 1.1.1.35 | CP010523_2_1382 or CP010523_2_2784 or CP010523_2_4884 | -
rxn07681 | Acetyl-CoA + OPC6-CoA <-> CoA + 3-Oxo-OPC8-CoA | cytosol | 2.3.1.16, 2.3.1.9 | CP010523_2_1381 or CP010523_2_2150 or CP010523_2_2710 or CP010523_2_2763 or CP010523_2_2782 or CP010523_2_4885 or CP010523_2_843 | -
rxn07680 | NAD + 3-Hydroxy-OPC8-CoA <-> H+ + NADH + 3-Oxo-OPC8-CoA | cytosol | 1.1.1.35 | CP010523_2_1382 or CP010523_2_2784 or CP010523_2_4884 | -
rxn07685 | Acetyl-CoA + OPC4-CoA <-> CoA + 3-Oxo-OPC6-CoA | cytosol | 2.3.1.16, 2.3.1.9 | CP010523_2_1381 or CP010523_2_2150 or CP010523_2_2710 or CP010523_2_2763 or CP010523_2_2782 or CP010523_2_4885 or CP010523_2_843 | -
rxn07684 | NAD + 3-Hydroxy-OPC6-CoA <-> H+ + NADH + 3-Oxo-OPC6-CoA | cytosol | 1.1.1.35 | CP010523_2_1382 or CP010523_2_2784 or CP010523_2_4884 | -
rxn07689 | Acetyl-CoA + (+)-7-Isojasmonic acid CoA <-> CoA + 3-Oxo-OPC4-CoA | cytosol | 2.3.1.16, 2.3.1.9 | CP010523_2_1381 or CP010523_2_2150 or CP010523_2_2710 or CP010523_2_2763 or CP010523_2_2782 or CP010523_2_4885 or CP010523_2_843 | -
rxn07688 | NAD + 3-Hydroxy-OPC4-CoA <-> H+ + NADH + 3-Oxo-OPC4-CoA | cytosol | 1.1.1.35 | CP010523_2_1382 or CP010523_2_2784 or CP010523_2_4884 | -
rxn07727 | Acetyl-CoA + (4Z,7Z,10Z,13Z,16Z,19Z)-Docosahexaenoyl-CoA <-> CoA + (6Z,9Z,12Z,15Z,18Z,21Z)-3-Oxotetracosahexa-6,9,12,15,18,21-enoyl-CoA | cytosol | 2.3.1.16, 2.3.1.9 | CP010523_2_1381 or CP010523_2_2150 or CP010523_2_2710 or CP010523_2_2763 or CP010523_2_2782 or CP010523_2_4885 or CP010523_2_843 | -
rxn07743 | Acetyl-CoA + (4Z,7Z,10Z,13Z,16Z)-Docosapentaenoyl-CoA <-> CoA + (6Z,9Z,12Z,15Z,18Z)-3-Oxotetracosapenta-6,9,12,15,18-enoyl-CoA | cytosol | 2.3.1.16, 2.3.1.9 | CP010523_2_1381 or CP010523_2_2150 or CP010523_2_2710 or CP010523_2_2763 or CP010523_2_2782 or CP010523_2_4885 or CP010523_2_843 | -
7-methyl-3-oxo-6-octenoyl-CoA:acetyl-CoA C-acyltransferase | CoA + 7-Methyl-3-oxo-6-octenoyl-CoA <-> Acetyl-CoA + 5-Methylhex-4-enoyl-CoA | cytosol | 2.3.1.16, 2.3.1.9 | CP010523_2_1381 or CP010523_2_2150 or CP010523_2_2710 or CP010523_2_2763 or CP010523_2_2782 or CP010523_2_4885 or CP010523_2_843 | -
3-methylcrotonyl-CoA:acetyl-CoA C-acyltransferase | CoA + 5-Methyl-3-oxo-4-hexenoyl-CoA <-> H+ + Acetyl-CoA + Dimethylacryloyl-CoA | cytosol | 2.3.1.16, 2.3.1.9 | CP010523_2_1381 or CP010523_2_2150 or CP010523_2_2710 or CP010523_2_2763 or CP010523_2_2782 or CP010523_2_4885 or CP010523_2_843 | -
3alpha,7alpha,24-trihydroxy-5beta-cholestanoyl-CoA:NAD+ oxidoreductase | NAD + 3alpha,7alpha,24-Trihydroxy-5beta-cholestanoyl-CoA <-> H+ + NADH + 3alpha,7alpha-Dihydroxy-5beta-24-oxocholestanoyl-CoA | cytosol | 1.1.1.35 | CP010523_2_1382 or CP010523_2_2784 or CP010523_2_4884 | -
acetyl-CoA C-acyltransferase, putative / 3-ketoacyl-CoA thiolase, putative | CoA + 3alpha,7alpha-Dihydroxy-5beta-24-oxocholestanoyl-CoA -> Propionyl-CoA + Chenodeoxyglycocholoyl-CoA | cytosol | 2.3.1.16, 2.3.1.9 | CP010523_2_1381 or CP010523_2_2150 or CP010523_2_2710 or CP010523_2_2763 or CP010523_2_2782 or CP010523_2_4885 or CP010523_2_843 | -
3alpha,7alpha,12alpha,24-tetrahydroxy-5beta-cholestanoyl-CoA:NAD+ oxidoreductase | NAD + 3alpha,7alpha,12alpha,24-Tetrahydroxy-5beta-cholestanoyl-CoA <-> H+ + NADH + 3alpha,7alpha,12alpha-Trihydroxy-5beta-24-oxocholestanoyl-CoA | cytosol | 1.1.1.35 | CP010523_2_1382 or CP010523_2_2784 or CP010523_2_4884 | -
3alpha,7alpha,12alpha,24-tetrahydroxy-5beta-cholestanoyl-CoA:NAD+ oxidoreductase | NAD + (24R,25R)-3alpha,7alpha,12alpha,24-Tetrahydroxy-5beta-cholestan-26- oyl-CoA <-> H+ + NADH + 3alpha,7alpha,12alpha-Trihydroxy-5beta-24-oxocholestanoyl-CoA | cytosol | 1.1.1.35 | CP010523_2_1382 or CP010523_2_2784 or CP010523_2_4884 | -
(3S)-3-Hydroxyacyl-CoA:NAD+ oxidoreductase | NAD + (Hydroxymethylphenyl)succinyl-CoA <-> H+ + NADH + Benzoylsuccinyl-CoA | cytosol | 1.1.1.35 | CP010523_2_1382 or CP010523_2_2784 or CP010523_2_4884 | -
(S)-3-hydroxyacyl-CoA:NAD+ oxidoreductase | H+ + NADH + 3-Oxoadipyl-CoA -> NAD + (3S)-3-Hydroxyadipyl-CoA | cytosol | 1.1.1.35 | CP010523_2_1382 or CP010523_2_2784 or CP010523_2_4884 | -
3-hydroxy-5-methylhex-4-enoyl-CoA:NAD+ oxidoreductase | NAD + 3-Hydroxy-5-methylhex-4-enoyl-CoA <-> H+ + NADH + 5-Methyl-3-oxo-4-hexenoyl-CoA | cytosol | 1.1.1.35 | CP010523_2_1382 or CP010523_2_2784 or CP010523_2_4884 | -
3-hydroxyacyl-CoA dehydrogenase (3-oxooctadecanoyl-CoA) | NAD + (S)-3-Hydroxyoctadecanoyl-CoA -> H+ + NADH + 3-Oxostearoyl-CoA | cytosol | 1.1.1.35 | CP010523_2_1382 or CP010523_2_2784 or CP010523_2_4884 | -
3-ketoacyl-CoA thiolase | CoA + 3-Oxostearoyl-CoA -> H+ + Acetyl-CoA + Palmitoyl-CoA | cytosol | 2.3.1.16, 2.3.1.9 | CP010523_2_1381 or CP010523_2_2150 or CP010523_2_2710 or CP010523_2_2763 or CP010523_2_2782 or CP010523_2_4885 or CP010523_2_843 | -
phenazine-1-carboxylic acid synthesis, step 2 | H2O + 2-amino-2-deoxyisochorismic acid -> H+ + Pyruvate + trans-2,3-dihydro-3-hydroxyanthranilic acid | cytosol | 1.1.1.399 | CP010523_2_318 or CP010523_2_3251 or CP010523_2_3754 or CP010523_2_761 | -
3-Hydroxy-2-methylpropanoate:NAD+ oxidoreductase | NAD + (2R)-3-hydroxy-2-methylpropanoate <-> H+ + NADH + (2S)-2-methyl-3-oxopropanoate | cytosol | 1.1.1.35 | CP010523_2_1382 or CP010523_2_2784 or CP010523_2_4884 | -

Genes: CP010523_2_1381, CP010523_2_2150, CP010523_2_2710, CP010523_2_2763, CP010523_2_2782, CP010523_2_4885, CP010523_2_843, CP010523_2_1382, CP010523_2_2784, CP010523_2_4884, CP010523_2_318, CP010523_2_3251, CP010523_2_3754, CP010523_2_761

Subsystem: methyl tert-butyl ether degradation